Cardiolipin Biosynthesis CL(13:0/14:0/i-22:0/a-25:0) (SMP0666550)

Organism: Rattus norvegicus
Category: Metabolite Pathway / Metabolic
Propagated by homology from SMP0225863

Summary
Cardiolipin (CL) is an important component of the inner mitochondrial membrane where it constitutes about 20% of the total lipid composition. It is essential for the optimal function of numerous enzymes that are involved in mitochondrial energy metabolism (Wikipedia). Cardiolipin biosynthesis occurs mainly in the mitochondria, but there also exists an alternative synthesis route for CDP-diacylglycerol that takes place in the endoplasmic reticulum. This second route may supplement this pathway. All membrane-localized enzymes are coloured dark green in the image. First, dihydroxyacetone phosphate (or glycerone phosphate) from glycolysis is used by the cytosolic enzyme glycerol-3-phosphate dehydrogenase [NAD(+)] to synthesize sn-glycerol 3-phosphate. Second, the mitochondrial outer membrane enzyme glycerol-3-phosphate acyltransferase esterifies an acyl-group to the sn-1 position of sn-glycerol 3-phosphate to form 1-acyl-sn-glycerol 3-phosphate (lysophosphatidic acid or LPA). Third, the enzyme 1-acyl-sn-glycerol-3-phosphate acyltransferase converts LPA into phosphatidic acid (PA or 1,2-diacyl-sn-glycerol 3-phosphate) by esterifying an acyl-group to the sn-2 position of the glycerol backbone. PA is then transferred to the inner mitochondrial membrane to continue cardiolipin synthesis. Fourth, magnesium-dependent phosphatidate cytidylyltransferase catalyzes the conversion of PA into CDP-diacylglycerol. Fifth, CDP-diacylglycerol--glycerol-3-phosphate 3-phosphatidyltransferase synthesizes phosphatidylglycerophosphate (PGP). Sixth, phosphatidylglycerophosphatase and protein-tyrosine phosphatase dephosphorylates PGP to form phosphatidylglycerol (PG). Last, cardiolipin synthase catalyzes the synthesis of cardiolipin by transferring a phosphatidyl group from a second CDP-diacylglycerol to PG. It requires a divalent metal cation cofactor.

References
PMID 15057822, PMID 22673903, PMID 15489334, PMID 15632090